# Cardiolipin Biosynthesis CL(20:3(11Z,14Z,17Z)/22:6(4Z,7Z,10Z,13Z,16Z,19Z)/22:5(7Z,10Z,13Z,16Z,19Z)/20:2(11Z,14Z)) (SMP0287126)

Organism: Homo sapiens
Category: Metabolite Pathway / Metabolic

## Summary
Cardiolipin (CL) is an important component of the inner mitochondrial membrane where it constitutes about 20% of the total lipid composition. It is essential for the optimal function of numerous enzymes that are involved in mitochondrial energy metabolism (Wikipedia). Cardiolipin biosynthesis occurs mainly in the mitochondria, but there also exists an alternative synthesis route for CDP-diacylglycerol that takes place in the endoplasmic reticulum. This second route may supplement this pathway. All membrane-localized enzymes are coloured dark green in the image. First, dihydroxyacetone phosphate (or glycerone phosphate) from glycolysis is used by the cytosolic enzyme glycerol-3-phosphate dehydrogenase [NAD(+)] to synthesize sn-glycerol 3-phosphate. Second, the mitochondrial outer membrane enzyme glycerol-3-phosphate acyltransferase esterifies an acyl-group to the sn-1 position of sn-glycerol 3-phosphate to form 1-acyl-sn-glycerol 3-phosphate (lysophosphatidic acid or LPA). Third, the enzyme 1-acyl-sn-glycerol-3-phosphate acyltransferase converts LPA into phosphatidic acid (PA or 1,2-diacyl-sn-glycerol 3-phosphate) by esterifying an acyl-group to the sn-2 position of the glycerol backbone. PA is then transferred to the inner mitochondrial membrane to continue cardiolipin synthesis. Fourth, magnesium-dependent phosphatidate cytidylyltransferase catalyzes the conversion of PA into CDP-diacylglycerol. Fifth, CDP-diacylglycerol--glycerol-3-phosphate 3-phosphatidyltransferase synthesizes phosphatidylglycerophosphate (PGP). Sixth, phosphatidylglycerophosphatase and protein-tyrosine phosphatase dephosphorylates PGP to form phosphatidylglycerol (PG). Last, cardiolipin synthase catalyzes the synthesis of cardiolipin by transferring a phosphatidyl group from a second CDP-diacylglycerol to PG. It requires a divalent metal cation cofactor.

## Proteins
Glycerol-3-phosphate dehydrogenase [NAD(+)], cytoplasmic (GPD1, P21695); 1-Acyl-sn-glycerol-3-phosphate acyltransferase epsilon (AGPAT5, Q9NUQ2); Phosphatidate cytidylyltransferase 2 (CDS2, O95674); CDP-diacylglycerol--glycerol-3-phosphate 3-phosphatidyltransferase, mitochondrial (PGS1, Q32NB8); Phosphatidylglycerophosphatase and protein-tyrosine phosphatase 1 (PTPMT1, Q8WUK0); Cardiolipin synthase (CRLS1, Q9UJA2); Glycerol-3-phosphate acyltransferase

## Genes in the diagram
GPAM

## Metabolites
Coenzyme A; Cytidine monophosphate; Cytidine triphosphate; Dihydroxyacetone phosphate; Docosahexaenoyl-CoA; Eicosatrienoyl-CoA; Glycerol 3-phosphate; Hydrogen Ion; NAD; NADH; PG(16:0/16:0); Phosphate; Pyrophosphate; Water

## Reactions among these elements
1. Dihydroxyacetone phosphate + NADH => Glycerol 3-phosphate + NAD; catalysed by Glycerol-3-phosphate dehydrogenase [NAD(+)], cytoplasmic (GPD1)

## References
PMID 16678169, PMID 21173190, PMID 22409430, PMID 16460752, PMID 24549054, PMID 7772607, PMID 14702039, PMID 17974005